agita_genomic (mishakula-group/Dechloromonas_agitata_GSM): threo-tetrahydrobiopterin biosynthesis
Organism: an organism or community that the file does not name
6 reactions and 3 genes.

1. GTP 7,8-8,9-dihydrolase (GTPCI), EC 3.5.4.16
   H2O-c0 + GTP-c0 -> 2 H+-c0 + Formate-c0 + 7,8-Dihydroneopterin 3'-triphosphate-c0  (cytosol)
   Genes: NZ_KI912532_1_3434275_3435048 or NZ_KI912532_1_389868_389116

2. 2-amino-4-hydroxy-6-(erythro-1,2,3-trihydroxypropyl) dihydropteridine triphosphate lyase (rxn02986_c0), EC 4.2.3.12, 4.6.1.10
   7,8-Dihydroneopterin 3'-triphosphate-c0 <-> Triphosphate-c0 + 6-Pyruvoyltetrahydropterin-c0  (cytosol)
   Genes: NZ_KI912532_1_111820_112251

3. formamidopyrimidine nucleoside triphosphate amidohydrolase (rxn03419_c0), EC 3.5.4.16
   H2O-c0 + Formamidopyrimidine nucleoside triphosphate-c0 <-> H+-c0 + Formate-c0 + 2,5-Diaminopyrimidine nucleoside triphosphate-c0  (cytosol)
   Genes: NZ_KI912532_1_3434275_3435048 or NZ_KI912532_1_389868_389116

4. 2,5-Diaminopyrimidine nucleoside triphosphate mutase (r0777), EC 3.5.4.16
   2,5-Diaminopyrimidine nucleoside triphosphate-c0 <-> 2,5-Diamino-6-(5'-triphosphoryl-3',4'-trihydroxy-2'-oxopentyl)- amino-4-oxopyrimidine-c0  (cytosol)
   Genes: NZ_KI912532_1_3434275_3435048 or NZ_KI912532_1_389868_389116

5. 2-Amino-4-hydroxy-6-(erythro-1,2,3-trihydroxypropyl) dihydropteridine triphosphate hydrolase (r0708), EC 3.5.4.16
   2,5-Diamino-6-(5'-triphosphoryl-3',4'-trihydroxy-2'-oxopentyl)- amino-4-oxopyrimidine-c0 -> H2O-c0 + 7,8-Dihydroneopterin 3'-triphosphate-c0  (cytosol)
   Genes: NZ_KI912532_1_3434275_3435048 or NZ_KI912532_1_389868_389116

6. GTP 8,9-hydrolase (rxn00302_c0), EC 3.5.4.16
   H2O-c0 + GTP-c0 -> H+-c0 + Formamidopyrimidine nucleoside triphosphate-c0  (cytosol)
   Genes: NZ_KI912532_1_3434275_3435048 or NZ_KI912532_1_389868_389116